Histidine metabolism in Bacteroides sp. N54.MGS-20
Subsystem of 1637511.0 (lanl/friendlyNets), a genome-scale metabolic model of Bacteroides sp. N54.MGS-20. It holds 16 reactions and 14 genes.
The model file names no subsystems; reactions are grouped by the subsystem or pathway that their identifiers have in BiGG, VMH, KEGG or MetaCyc, so a group may be only a fragment of its pathway.

- L-histidinol-phosphate + 2-Oxoglutarate <-> imidazole acetol-phosphate + L-Glutamate in the cytosol. 5-Amino-2-oxopentanoate:2-oxoglutarate aminotransferase (EC 2.6.1.9), encoded by WP_005780328.1.
- L-Glutamate + 5-Formiminotetrahydrofolate <-> Tetrahydrofolate + N-Formimino-L-glutamate in the cytosol. 5-Formiminotetrahydrofolate:L-glutamate N-formiminotransferase (EC 2.1.2.5), encoded by WP_122143395.1 or WP_122143395.1.
- ATP + PRPP -> Phosphoribosyl-ATP + PPi + H+ in the cytosol. 1-(5-phospho-D-ribosyl)-ATP:diphosphate phospho-alpha-D-ribosyl-transferase (EC 2.4.2.17), encoded by WP_005807457.1.
- H2O + Phosphoribosyl-ATP -> PPi + 2 H+ + Phosphoribosyl-AMP in the cytosol. Phosphoribosyl-ATP pyrophosphohydrolase (EC 3.6.1.31), encoded by WP_122141750.1.
- Phosphoribosyl-AMP + H2O <-> phosphoribosylformiminoaicar-phosphate in the cytosol. 1-(5-phospho-D-ribosyl)-AMP 1,6-hydrolase (EC 3.5.4.19), encoded by WP_122141750.1.
- H+ + phosphoribosylformiminoaicar-phosphate <-> phosphoribulosylformimino-AICAR-phosphate in the cytosol. N-(5'-Phospho-D-ribosylformimino)-5-amino-1- (5''-phospho-D-ribosyl)-4-imidazolecarboxamide ketol-isomerase (EC 5.3.1.16), encoded by WP_005807013.1.
- L-Glutamine + phosphoribulosylformimino-AICAR-phosphate -> D-erythro-imidazol-glycerol-phosphate + L-Glutamate + 2 H+ + AICAR in the cytosol. Imidazole-glycerol-3-phosphate synthase (EC 2.4.2.-, 4.1.3.-, 4.3.2.10), encoded by WP_005780065.1 or WP_005807011.1.
- D-erythro-imidazol-glycerol-phosphate -> H2O + imidazole acetol-phosphate in the cytosol. D-erythro-1-(Imidazol-4-yl)glycerol 3-phosphate hydro-lyase (EC 4.2.1.19), encoded by WP_005807455.1.
- H2O + L-histidinol-phosphate -> L-Histidinol + Phosphate in the cytosol. L-Histidinol-phosphate phosphohydrolase (EC 3.1.3.15), encoded by WP_005807455.1.
- NAD + L-Histidinol <-> L-Histidinal + NADH + H+ in the cytosol. L-Histidinol:NAD+ oxidoreductase (EC 1.1.1.23), encoded by WP_032540763.1.
- H2O + NAD + L-Histidinal -> NADH + 2 H+ + L-Histidine in the cytosol. L-Histidinal:NAD+ oxidoreductase (EC 1.1.1.23), encoded by WP_032540763.1.
- L-Histidine -> Urocanate + NH3 in the cytosol. L-histidine ammonia-lyase (urocanate-forming) (EC 4.3.1.3), encoded by WP_005811324.1.
- H+ + 4-Imidazolone-5-propanoate <-> H2O + Urocanate in the cytosol. 4,5-Dihydro-4-oxo-5-imidazolepropanoate hydro-lyase (EC 4.2.1.49), encoded by WP_122143396.1.
- H+ + L-Histidine -> Histamine + CO2 in the cytosol. L-histidine carboxy-lyase (histamine-forming) (EC 4.1.1.22, 4.1.1.28), encoded by WP_005809470.1.
- 4-Imidazolone-5-propanoate + H2O + H+ -> N-Formimino-L-glutamate in the cytosol. 4-imidazolone-5-propanoate amidohydrolase (EC 3.5.2.7), encoded by WP_122143394.1.
- Imidazole acetaldehyde + H2O + NAD -> 4-Imidazoleacetate + NADH + 2 H+ in the cytosol. Imidazole acetaldehyde:NAD+ oxidoreductase (EC 1.2.1.3), encoded by WP_005783329.1.